inulin degradation in Nostoc punctiforme
Subsystem of Nostoc-punctiforme (paromita98/RECONSTRUCTION-OF-GENOME-SCALE-METABOLIC-MODEL), a genome-scale metabolic model of Nostoc punctiforme. It holds 5 reactions and 2 genes.

- H2O + Melitose -> D-Fructose + Melibiose in the cytosol. Raffinose fructohydrolase (EC 3.2.1.26), encoded by NC_010628_1_1979007_1980329 or NC_010628_1_5762654_5763949. KEGG R02410, R06100; MetaNetX MNXR103420.
- H2O + Stachyose -> D-Fructose + Manninotriose in the cytosol. Stachyose fructohydrolase (EC 3.2.1.26), encoded by NC_010628_1_1979007_1980329 or NC_010628_1_5762654_5763949. KEGG R03635, R06101; MetaNetX MNXR108314.
- H2O + 6-Phosphosucrose -> D-glucose-6-phosphate + D-Fructose in the cytosol. Sucrose 6-phosphate fructohydrolase (EC 3.2.1.26), encoded by NC_010628_1_1979007_1980329 or NC_010628_1_5762654_5763949. KEGG R03921; MetaNetX MNXR99590.
- H2O + Sucrose -> ALPHA-D-GLUCOSE + FRUCTOSE in the cytosol. sucrose alpha-glucohydrolase (EC 3.2.1.26, 3.2.1.48), encoded by NC_010628_1_1979007_1980329 or NC_010628_1_5762654_5763949.
- H2O + 6-Phosphosucrose -> FRUCTOSE + 6-O-phosphonato-alpha-D-glucopyranose in the cytosol. R06102 (EC 3.2.1.26), encoded by NC_010628_1_1979007_1980329 or NC_010628_1_5762654_5763949.